Valine, leucine, and isoleucine metabolism in Saccharomyces cerevisiae S288C
Subsystem of Results_151012_ethanol_0.25_iMM904_NADcorrected_1127_FTHFLm (tlawrence3/Tasmanian-Devil), a genome-scale metabolic model of Saccharomyces cerevisiae S288C. It holds 4 reactions and 3 genes.
The model file names no subsystems; reactions are grouped by the subsystem or pathway that their identifiers have in BiGG, VMH, KEGG or MetaCyc, so a group may be only a fragment of its pathway.

1. Isoleucine transaminase, EC 2.6.1.42
   2_Oxoglutarate + L_Isoleucine <-> S 3 Methyl 2 oxopentanoate + L_Glutamate  (cytosol)
   Genes: BAT2

2. Leucine transaminase, EC 2.6.1.42, 2.6.1.6, 2.6.1.67
   2_Oxoglutarate + L_Leucine <-> 4 Methyl 2 oxopentanoate + L_Glutamate  (cytosol)
   Genes: BAT2

3. Valine transaminase, EC 2.6.1.42, 2.6.1.6
   2_Oxoglutarate + L_Valine <-> 3 Methyl 2 oxobutanoate + L_Glutamate  (cytosol)
   Genes: BAT2

4. L-threonine deaminase, EC 4.3.1.19
   L_Threonine -> 2_Oxobutanoate + Ammonium  (cytosol)
   Genes: CHA1 or SRY1

Genes: BAT2, CHA1, SRY1